One subsystem of Lactobacillus vini DSM 20605 (Tjmoutinho/Lactobacillus), a genome-scale metabolic model of Liquorilactobacillus vini DSM 20605: 3 reactions and 4 genes.
The model file names no subsystems; reactions are grouped by the subsystem or pathway that their identifiers have in BiGG, VMH, KEGG or MetaCyc, so a group may be only a fragment of its pathway.

1. ATP:glycerol 3-phosphotransferase, EC 2.7.1.30
   ATP + Glycerol <-> ADP + H+ + Glycerol-3-phosphate  (cytosol)
   Genes: 1133569_._3_._peg_._116

2. Glycerol:NAD+ oxidoreductase, EC 1.1.1.-, 1.1.1.1, 1.1.1.21
   NAD + Glycerol <-> NADH + H+ + D-Glyceraldehyde  (cytosol)
   Genes: 1133569_._3_._peg_._226 or 1133569_._3_._peg_._638

3. Digalactosyl-diacylglycerol galactohydrolase, EC 3.2.1.22
   H2O + DGDG <-> Galactose + MGDG  (cytosol)
   Genes: 1133569_._3_._peg_._1411

Subsystem: Glycerolipid metabolism